Model Exported from COBRA Toolbox (emilpaulitz/PCM): MetaCyc:starch biosynthesis
Organism: an organism or community that the file does not name
12 reactions and 7 genes.

- Adenosine 5-triphosphate + H+, proton + Glucose 1-phosphate => Diphosphate, Pyrophosphate + ADP-Glucose in the chloroplast. G1P adenylyltransferase (EC 2.7.7.27), encoded by At1g27680 and ATZin9_1G14470.
- Adenosine 5-triphosphate + H+, proton + Glucose 1-phosphate => Diphosphate, Pyrophosphate + ADP-Glucose in the chloroplast. G1P adenylyltransferase (EC 2.7.7.27), encoded by At1g27680 and ATZin9_5G46980.
- Adenosine 5-triphosphate + H+, proton + Glucose 1-phosphate => Diphosphate, Pyrophosphate + ADP-Glucose in the chloroplast. G1P adenylyltransferase (EC 2.7.7.27), encoded by ATZin9_1G14470 and ATZin9_2G22660.
- Adenosine 5-triphosphate + H+, proton + Glucose 1-phosphate => Diphosphate, Pyrophosphate + ADP-Glucose in the chloroplast. G1P adenylyltransferase (EC 2.7.7.27), encoded by ATZin9_1G14470 and ATZin9_5G26770.
- Adenosine 5-triphosphate + H+, proton + Glucose 1-phosphate => Diphosphate, Pyrophosphate + ADP-Glucose in the chloroplast. G1P adenylyltransferase (EC 2.7.7.27), encoded by ATZin9_2G22660 and ATZin9_5G46980.
- Adenosine 5-triphosphate + H+, proton + Glucose 1-phosphate => Diphosphate, Pyrophosphate + ADP-Glucose in the chloroplast. G1P adenylyltransferase (EC 2.7.7.27), encoded by ATZin9_5G26770 and ATZin9_5G46980.
- beta-D-glucose 6-phosphate => Glucose 1-phosphate in the chloroplast. Phosphoglucomutase (EC 5.4.2.2), encoded by ATZin9_5G50290.
- Glucose 1-phosphate => beta-D-glucose 6-phosphate in the chloroplast. Phosphoglucomutase (reversible) (EC 5.4.2.2), encoded by ATZin9_5G50290.
- 2 H+, proton + Glucose 1-phosphate => D-Glucose 6-phosphate in the chloroplast. alpha-D-glucose 1,6-phosphomutase (EC 5.4.2.2), encoded by ATZin9_5G50290.
- D-Glucose 6-phosphate => 2 H+, proton + Glucose 1-phosphate in the chloroplast. alpha-D-glucose 1,6-phosphomutase (reversible) (EC 5.4.2.2), encoded by ATZin9_5G50290.
- alpha-D-Glucose 6-phosphate => D-Fructose 6-phosphate in the chloroplast. alpha-D-Glucose 6-phosphate ketol-isomerase (EC 5.3.1.9), encoded by ATZin9_4G32030.
- D-Fructose 6-phosphate => alpha-D-Glucose 6-phosphate in the chloroplast. alpha-D-Glucose 6-phosphate ketol-isomerase (reversible) (EC 5.3.1.9), encoded by ATZin9_4G32030.

Genes: At1g27680, ATZin9_1G14470, ATZin9_5G46980, ATZin9_2G22660, ATZin9_5G26770, ATZin9_5G50290, ATZin9_4G32030